Fatty acid elongation in Anaerofilum sp. An201
Subsystem of 1965588.0 (lanl/friendlyNets), a genome-scale metabolic model of Anaerofilum sp. An201. It holds 6 reactions and 1 gene.
The model file names no subsystems; reactions are grouped by the subsystem or pathway that their identifiers have in BiGG, VMH, KEGG or MetaCyc, so a group may be only a fragment of its pathway.

1. (S)-Hydroxydecanoyl-CoA hydro-lyase, EC 4.2.1.17, 4.2.1.74
   (S)-Hydroxydecanoyl-CoA ⇌ (2E)-Decenoyl-CoA + H2O  (cytosol)
   Genes: WP_087294021.1

2. (S)-3-Hydroxydodecanoyl-CoA hydro-lyase, EC 4.2.1.17, 4.2.1.74
   (S)-3-Hydroxydodecanoyl-CoA ⇌ (2E)-Dodecenoyl-CoA + H2O  (cytosol)
   Genes: WP_087294021.1

3. (S)-3-Hydroxyhexadecanoyl-CoA hydro-lyase, EC 4.2.1.17, 4.2.1.74
   (S)-3-Hydroxyhexadecanoyl-CoA ⇌ (2E)-Hexadecenoyl-CoA + H2O  (cytosol)
   Genes: WP_087294021.1

4. (S)-Hydroxyoctanoyl-CoA hydro-lyase, EC 4.2.1.17, 4.2.1.74
   (S)-Hydroxyoctanoyl-CoA ⇌ (2E)-Octenoyl-CoA + H2O  (cytosol)
   Genes: WP_087294021.1

5. (S)-3-Hydroxytetradecanoyl-CoA hydro-lyase, EC 4.2.1.17, 4.2.1.74
   (S)-3-Hydroxytetradecanoyl-CoA ⇌ (2E)-Tetradecenoyl-CoA + H2O  (cytosol)
   Genes: WP_087294021.1

6. (S)-Hydroxyhexanoyl-CoA hydro-lyase, EC 4.2.1.-, 4.2.1.17, 4.2.1.74
   (S)-Hydroxyhexanoyl-CoA ⇌ (2E)-Hexenoyl-CoA + H2O  (cytosol)
   Genes: WP_087294021.1